One subsystem of Gut microbiome atlas model msp_0414, a genome-scale metabolic model of Duodenibacillus massiliensis (metagenomic species pangenome msp_0414): 7 reactions.
The model file names no subsystems; reactions are grouped by the subsystem or pathway that their identifiers have in BiGG, VMH, KEGG or MetaCyc, so a group may be only a fragment of its pathway.

reaction | equation | compartment | EC | gene rule | PMID
ATP:D-glucose 6-phosphotransferase | ATP + D-Glucose => ADP + D-glucose-6-phosphate | cytosol | 2.7.1.1, 2.7.1.2 | - | -
myo-Inositol:NAD+ 2-oxidoreductase | NADH + H+ + 2-Inosose => NAD + L-Inositol | cytosol | 1.1.1.18 | - | -
1D-myo-Inositol 3-phosphate phosphahydrolase | H2O + Inositol 3-phosphate => Phosphate + H+ + L-Inositol | cytosol | 3.1.3.25 | - | -
dTTP:alpha-D-glucose-1-phosphate thymidylyltransferase | Glucose-1-phosphate + TTP <=> PPi + dTDPglucose | cytosol | 2.7.7.24, 2.7.7.33 | - | -
dTDPglucose 4,6-hydro-lyase | dTDPglucose => H2O + dTDP-4-oxo-6-deoxy-D-glucose | cytosol | 4.2.1.46 | - | -
dTDP-4-dehydro-6-deoxy-D-glucose 3,5-epimerase | dTDP-4-oxo-6-deoxy-D-glucose <=> dTDP-4-oxo-L-rhamnose | cytosol | 5.1.3.13 | - | -
dTDP-6-deoxy-L-mannose:NADP+ 4-oxidoreductase | NADPH + H+ + dTDP-4-oxo-L-rhamnose => NADP + dTDP-rhamnose | cytosol | 1.1.1.133 | - | -

Subsystem: Streptomycin biosynthesis